NAD Metabolism in Buchnera aphidicola str. APS (Acyrthosiphon pisum)
Subsystem of Buchnera_aphidicola_str._APS_(Acyrthosiphon_pisum)_SEED_model (dengxiao01/model_contorl), a genome-scale metabolic model of Buchnera aphidicola str. APS (Acyrthosiphon pisum). It holds 3 reactions and 2 genes.
The model file names no subsystems; reactions are grouped by the subsystem or pathway that their identifiers have in BiGG, VMH, KEGG or MetaCyc, so a group may be only a fragment of its pathway.

1. mnxr188513c3, EC 2.7.7.1, 2.7.7.18
   deamido-NAD(+) + diphosphate ⇌ nicotinate beta-D-ribonucleotide + H(+) + ATP  (cytoplasm)
   Genes: peg.426

2. mnxr188521c3, EC 2.4.2.1
   beta-D-ribosylnicotinate + phosphate ⇌ alpha-D-ribose 1-phosphate + H(+) + nicotinate  (cytoplasm)
   Genes: peg.515

3. mnxr188678c3, EC 2.4.2.1
   beta-nicotinamide D-riboside + phosphate ⇌ alpha-D-ribose 1-phosphate + H(+) + nicotinamide  (cytoplasm)
   Genes: peg.515

Genes: peg.426, peg.515